bg11-EX_photon_e478.046-treatment_8h_42Context_Model (extrevaro/e-merlin): Anaplerotic Reactions
Organism: an organism or community that the file does not name
3 reactions and 3 genes.
The model file names no subsystems; reactions are grouped by the subsystem or pathway that their identifiers have in BiGG, VMH, KEGG or MetaCyc, so a group may be only a fragment of its pathway.

1. Malic enzyme (NADP), EC 1.1.1.40
   NADP+ + L-Malate => NADPH + CO2 + Pyruvate  (cytosol)
   Genes: SGL_RS02305

2. Inorganic diphosphatase, EC 3.6.1.1
   H2O + Diphosphate => H+ + 2 Phosphate  (cytosol)
   Genes: SGL_RS11485

3. Phosphoenolpyruvate carboxylase, EC 4.1.1.31
   H2O + CO2 + Phosphoenolpyruvate => H+ + Phosphate + Oxaloacetate  (cytosol)
   Genes: SGL_RS11290